Alcoholic liver disease - Canis lupus dingo (dingo)
KEGG pathway clud04936
Organism: Canis lupus dingo (dingo) (Eukaryotes > Animals > Mammals > Carnivora)
Genes are placed on KEGG's reference pathway by orthology. The organism may not use every step.
Class: Human Diseases > Endocrine and metabolic disease

Alcoholic liver disease (ALD) refers to the damages to the liver and its functions due to alcohol overconsumption. It ranges from simple steatosis to steatohepatitis, cirrhosis, and even hepatocellular carcinoma. Alcohol consumption promotes liver inflammation by increasing the translocation of gut-derived endotoxins to the portal circulation and activating Kupffer cells to produce TNF-alpha through the LPS/Toll like receptor (TLR) 4 pathways. TNF-alpha induces hepatocellular damage. When alcohol intake is chronic and heavy, steatosis is caused via generation of acetaldehyde, reactive oxygen species (ROS) and ER stress. ROS inhibits key hepatic transcriptional regulators such as AMP-activated kinase (AMPK) and peroxisome proliferator-activated receptor alpha (PPAR-alpha), which are responsible for fatty acid oxidation and export via ACC and CPT-1. The blockade of AMPK also leads to overexpression of SREBP-1, resulting in an increase of de novo lipogenesis. Moreover, excessive intracellular ROS production induced by ethanol and its metabolite have a critical role in ethanol-induced apoptosis, which may be the critical process in the exacerbation of ALD. It is inferred that the apoptotic signal derived from ROS that was produced by NOX, is mainly transduced through the JNK and p38 MAPK pathways.

Interactions and regulation (reference wiring, genes placed by orthology)
  C2 activates C3.
  C3 activates C3AR1.
  C3AR1 indirectly activates NFKB1/RELA.
  NFKB1/RELA has lost its interaction with NFKBIA.
  NFKB1/RELA induces expression of TNF, IL1B, IL6, IL12A/IL12B and CXCL8.
  112641333 [C4] activates C3.
  C5 activates C5AR1.
  C5AR1 indirectly activates NFKB1/RELA.
  CD14 activates TLR4.
  TLR4 activates the complex of MYD88 + TIRAP.
  Ethanol activates C1QA/C1QB/C1QC.
  Ethanol indirectly activates IL17A.
  IL17A activates the complex of IL17RA + IL17RC.
  The complex of IL17RA + IL17RC indirectly activates NFKBIA.
  The complex of LY96 + TLR4 activates TICAM1.
  TICAM1 activates the complex of TRAF3 + TRAF6.
  MYD88 activates the complex of IRAK1 + IRAK4.
  The complex of IRAK1 + IRAK4 activates TRAF6.
  TRAF6 activates the complex of MAP3K7 + TAB1 + TAB2.
  The complex of MAP3K7 + TAB1 + TAB2 activates CHUK/IKBKB/IKBKG by phosphorylation.
  CHUK/IKBKB/IKBKG phosphorylates NFKBIA.
  TRAF3 activates the complex of TBK1 + IKBKE.
  The complex of TBK1 + IKBKE activates IRF3 by phosphorylation.
  IRF3 induces expression of 112650216 [IFNA] group (112650216 [IFNA], 112650218 [IFNA], 112650347 [IFNA], 112650391 [IFNA], 112650394 [IFNA], 112650424 [IFNA], 112662614 [IFNA], 112662615 [IFNA], 112662616 [IFNA], 112650509 [IFNA], 118350223 [IFNA], 118350179 [IFNA], 118350228 [IFNA], 125756056 [IFNA], 118350222 [IFNA], 125756057 [IFNA], 118350183 [IFNA], 118350181 [IFNA]) and IFNB1.
  NFKB1/RELA induces expression of 112652150 [CXCL1_2_3]/112652148 [CXCL1_2_3].
  FASLG activates FAS.
  FAS activates FADD.
  FADD activates CASP8.
  CASP8 activates CASP3.
  TNF activates TNFRSF1A.
  TNFRSF1A activates the complex of FADD + TRADD and the complex of RIPK1 + TRADD.
  TNFRSF1A indirectly activates SREBF1.
  The complex of FADD + TRADD activates CASP8.
  The complex of RIPK1 + TRADD activates the complex of MAP3K7 + TAB3 + TAB2.
  The complex of MAP3K7 + TAB3 + TAB2 activates CHUK/IKBKB/IKBKG by phosphorylation.
  SREBF1 indirectly activates SREBF1.
  SREBF1 induces expression of FASN, ACACA, SCD5/SCD and LPIN2/LPIN3/LPIN1.
  TRA2A/TRA2B/112666835 [TRA2] activates LPIN2/LPIN3/LPIN1.
  LPIN2/LPIN3/LPIN1 activates the complex of PPARA + PPARGC1A.
  LPIN2/LPIN3/LPIN1 inhibits SREBF1.
  The complex of PPARA + PPARGC1A induces expression of CPT1A, ACADVL, ACADM, ACOX1/ACOX3 and FABP1.
  ADIPOQ activates ADIPOR1/ADIPOR2.
  ADIPOR1/ADIPOR2 indirectly activates Calcium cation.
  Calcium cation activates CAMKK2.
  CAMKK2 activates PRKAA2 group (PRKAA2, PRKAA1, PRKAB2, PRKAB1, PRKAG3, PRKAG1, PRKAG2) by phosphorylation.
  PRKAA2 group activates PPARGC1A and MLYCD by phosphorylation.
  PRKAA2 group inhibits ACACB and ACACA by phosphorylation.
  PRKAA2 group activates NAD+.
  PRKAA2 group indirectly inhibits SREBF1.
  NAD+ activates SIRT1.
  Ethanol indirectly inhibits ADIPOR1/ADIPOR2 and PRKAA2 group.
  Ethanol activates NOX4.
  NOX4 activates Reactive oxygen species.
  Reactive oxygen species inhibits AKT1/AKT3/AKT2.
  Reactive oxygen species activates MAP3K5, MAP2K3/MAP2K6 and MAP3K14.
  MAP3K5 activates MAP2K4/MAP2K7.
  MAP2K4/MAP2K7 activates MAPK10/MAPK9/MAPK8 by phosphorylation.
  AKT1/AKT3/AKT2 activates CTNNB1 by phosphorylation.
  AKT1/AKT3/AKT2 inhibits GSK3B by phosphorylation.
  GSK3B inhibits CTNNB1 by phosphorylation.
  CTNNB1 activates TCF7 group (TCF7, TCF7L1, TCF7L2, LEF1).
  TCF7 group induces expression of CCND1.
  MAP2K3/MAP2K6 activates MAPK14 group (MAPK14, MAPK13, MAPK11, MAPK12).
  MAP3K14 activates CHUK/IKBKB/IKBKG.
  NFKBIA has lost its interaction with RELA/NFKB1.
  Acetaldehyde indirectly inhibits PRKAA2 group.
  Malonyl-CoA inhibits CPT1A/CPT1B/CPT1C.
  Reactive oxygen species indirectly inhibits PRKAA2 group.

Genes
  C1QA (112660138): complement C1q subcomponent subunit A [K03986]
  C1QB (112660280): complement C1q subcomponent subunit B [K03987]
  C1QC (112660137): complement C1q subcomponent subunit C [K03988]
  C2 (112641335): complement C2 isoform X1 [K01332; EC 3.4.21.43]
  112641333: complement C4-A-like isoform X2 [K03989]
  C3 (112666383): complement C3 [K03990]
  C3AR1 (112675393): C3a anaphylatoxin chemotactic receptor [K04009]
  C5 (112649922): complement C5 isoform X1 [K03994]
  C5AR1 (112645243): C5a anaphylatoxin chemotactic receptor 1 isoform X2 [K04010]
  LBP (112673935): lipopolysaccharide-binding protein [K05399]
  CD14 (112658985): monocyte differentiation antigen CD14 [K04391]
  LY96 (112678621): lymphocyte antigen 96 isoform X1 [K05400]
  TLR4 (112650004): toll-like receptor 4 isoform X1 [K10160]
  TIRAP (112671091): toll-interleukin 1 receptor (TIR) domain-containing adaptor protein [K05403]
  MYD88 (112668882): myeloid differentiation primary response protein MyD88 [K04729]
  IRAK4 (112678201): interleukin-1 receptor-associated kinase 4 isoform X1 [K04733; EC 2.7.11.1]
  IRAK1 (112668372): LOW QUALITY PROTEIN: interleukin-1 receptor-associated kinase 1 [K04730; EC 2.7.11.1]
  TRAF6 (112663495): TNF receptor-associated factor 6 [K03175; EC 2.3.2.27]
  TAB1 (112667628): TGF-beta-activated kinase 1 and MAP3K7-binding protein 1 isoform X2 [K04403]
  TAB2 (112644286): TGF-beta-activated kinase 1 and MAP3K7-binding protein 2 isoform X2 [K04404]
  MAP3K7 (112658720): mitogen-activated protein kinase kinase kinase 7 isoform X1 [K04427; EC 2.7.11.25]
  CHUK (112672189): inhibitor of nuclear factor kappa-B kinase subunit alpha isoform X1 [K04467; EC 2.7.11.10]
  IKBKB (112656000): inhibitor of nuclear factor kappa-B kinase subunit beta isoform X2 [K07209; EC 2.7.11.10]
  IKBKG (112668352): NF-kappa-B essential modulator isoform X6 [K07210]
  NFKBIA (112657364): NF-kappa-B inhibitor alpha [K04734]
  RELA (112659193): transcription factor p65 isoform X1 [K04735]
  NFKB1 (112644595): nuclear factor NF-kappa-B p105 subunit isoform X3 [K02580]
  TNF (112641287): tumor necrosis factor [K03156]
  IL1B (112664386): interleukin-1 beta [K04519]
  IL6 (112670562): interleukin-6 [K05405]
  IL12A (112645861): interleukin-12 subunit alpha isoform X1 [K05406]
  IL12B (112651834): interleukin-12 subunit beta [K05425]
  CXCL8 (112652282): interleukin-8 [K10030]
  TICAM1 (112666319): TIR domain-containing adapter molecule 1 [K05842]
  TRAF3 (112656934): TNF receptor-associated factor 3 isoform X1 [K03174]
  IKBKE (112643194): inhibitor of nuclear factor kappa-B kinase subunit epsilon isoform X3 [K07211; EC 2.7.11.10]
  TBK1 (112677914): serine/threonine-protein kinase TBK1 isoform X2 [K05410; EC 2.7.11.10]
  IRF3 (112645138): interferon regulatory factor 3 isoform X1 [K05411]
  112650216: interferon alpha [K05414]
  112650218: interferon alpha [K05414]
  112650347: interferon alpha [K05414]
  112650391: interferon alpha [K05414]
  112650394: interferon alpha [K05414]
  112650424: interferon alpha [K05414]
  112662614: interferon alpha [K05414]
  112662615: interferon alpha [K05414]
  112662616: interferon alpha [K05414]
  112650509: interferon alpha [K05414]
  118350223: interferon alpha [K05414]
  118350179: interferon alpha [K05414]
  118350228: interferon alpha [K05414]
  125756056: interferon alpha [K05414]
  118350222: interferon alpha [K05414]
  125756057: interferon alpha [K05414]
  118350183: interferon alpha [K05414]
  118350181: interferon alpha [K05414]
  IFNB1 (112650215): interferon beta [K05415]
  IL17A (112641209): interleukin-17A [K05489]
  IL17RA (112668970): interleukin-17 receptor A isoform X1 [K05164]
  IL17RC (112662026): interleukin-17 receptor C isoform X1 [K05166]
  112652150: growth-regulated protein homolog gamma-like isoform X2 [K05505]
  112652148: growth-regulated protein homolog gamma-like isoform X1 [K05505]
  FASLG (112648603): tumor necrosis factor ligand superfamily member 6 [K04389]
  FAS (112656223): tumor necrosis factor receptor superfamily member 6 isoform X2 [K04390]
  FADD (112663192): FAS-associated death domain protein isoform X1 [K02373]
  TNFRSF1A (112669080): tumor necrosis factor receptor superfamily member 1A isoform X2 [K03158]
  TRADD (112646480): tumor necrosis factor receptor type 1-associated DEATH domain protein isoform X1 [K03171]
  CASP8 (112656364): caspase-8 isoform X1 [K04398; EC 3.4.22.61]
  CASP3 (112675231): caspase-3 isoform X1 [K02187; EC 3.4.22.56]
  RIPK1 (112659329): receptor-interacting serine/threonine-protein kinase 1 [K02861; EC 2.7.11.1]
  TAB3 (112654742): TGF-beta-activated kinase 1 and MAP3K7-binding protein 3 isoform X1 [K12793]
  SREBF1 (112647246): sterol regulatory element-binding protein 1 isoform X2 [K07197]
  FASN (112672967): fatty acid synthase [K00665; EC 2.3.1.85]
  ACACA (112655082): acetyl-CoA carboxylase 1 isoform X1 [K11262; EC 6.4.1.2, 6.3.4.14, 2.1.3.15]
  SCD5 (112646313): stearoyl-CoA desaturase 5 [K00507; EC 1.14.19.1]
  SCD (112672195): stearoyl-CoA desaturase [K00507; EC 1.14.19.1]
  LPIN2 (112648011): phosphatidate phosphatase LPIN2 isoform X1 [K15728; EC 3.1.3.4]
  LPIN3 (112673960): phosphatidate phosphatase LPIN3 isoform X1 [K15728; EC 3.1.3.4]
  LPIN1 (112664817): phosphatidate phosphatase LPIN1 isoform X1 [K15728; EC 3.1.3.4]
  SIRT1 (112651335): NAD-dependent protein deacetylase sirtuin-1 isoform X1 [K11411; EC 2.3.1.286]
  TRA2A (112670576): transformer-2 protein homolog alpha isoform X1 [K12897]
  TRA2B (112662647): transformer-2 protein homolog beta isoform X1 [K12897]
  112666835: transformer-2 protein homolog beta-like [K12897]
  ADIPOQ (112662739): adiponectin isoform X1 [K07296]
  ADIPOR1 (112667041): adiponectin receptor protein 1 [K07297]
  ADIPOR2 (112668989): adiponectin receptor protein 2 isoform X3 [K07297]
  CAMKK2 (112676516): calcium/calmodulin-dependent protein kinase kinase 2 isoform X1 [K07359; EC 2.7.11.17]
  PRKAA2 (112647094): 5'-AMP-activated protein kinase catalytic subunit alpha-2 isoform X1 [K07198; EC 2.7.11.31]
  PRKAA1 (112652680): 5'-AMP-activated protein kinase catalytic subunit alpha-1 isoform X1 [K07198; EC 2.7.11.31]
  PRKAB2 (112664082): 5'-AMP-activated protein kinase subunit beta-2 isoform X2 [K07199]
  PRKAB1 (112676653): 5'-AMP-activated protein kinase subunit beta-1 [K07199]
  PRKAG3 (112656757): 5'-AMP-activated protein kinase subunit gamma-3 isoform X3 [K07200]
  PRKAG1 (112678282): 5'-AMP-activated protein kinase subunit gamma-1 isoform X3 [K07200]
  PRKAG2 (112663432): 5'-AMP-activated protein kinase subunit gamma-2 isoform X1 [K07200]
  FOXO1 (112669362): forkhead box protein O1 [K07201]
  FOXO3 (112658587): forkhead box protein O3 [K09408]
  PPARGC1A (112654092): peroxisome proliferator-activated receptor gamma coactivator 1-alpha isoform X1 [K07202]
  PPARA (112665976): peroxisome proliferator-activated receptor alpha isoform X1 [K07294]
  CPT1A (112659228): carnitine O-palmitoyltransferase 1, liver isoform [K08765; EC 2.3.1.21]
  ACADVL (112647487): very long-chain specific acyl-CoA dehydrogenase, mitochondrial [K09479; EC 1.3.8.9]
  ACADM (112641041): medium-chain specific acyl-CoA dehydrogenase, mitochondrial isoform X1 [K00249; EC 1.3.8.7]
  ACOX1 (112672818): peroxisomal acyl-coenzyme A oxidase 1 isoform X1 [K00232; EC 1.3.3.6]
  ACOX3 (112653068): peroxisomal acyl-coenzyme A oxidase 3 [K00232; EC 1.3.3.6]
  FABP1 (112664353): fatty acid-binding protein, liver [K08750]
  112644849: alcohol dehydrogenase E chain [K13951; EC 1.1.1.1]
  ADH4 (112644872): all-trans-retinol dehydrogenase [NAD(+)] ADH4 [K13980; EC 1.1.1.1]
  112644886: alcohol dehydrogenase class-3 [K00121; EC 1.1.1.284, 1.1.1.1]
  ALDH1B1 (112650106): aldehyde dehydrogenase X, mitochondrial [K00128; EC 1.2.1.3]
  ALDH2 (112676558): aldehyde dehydrogenase, mitochondrial isoform X2 [K00128; EC 1.2.1.3]
  ALDH16A1 (112645149): aldehyde dehydrogenase family 16 member A1 [K00128; EC 1.2.1.3]
  ALDH7A1 (112649908): alpha-aminoadipic semialdehyde dehydrogenase [K14085; EC 1.2.1.31, 1.2.1.8, 1.2.1.3]
  ALDH9A1 (112643080): 4-trimethylaminobutyraldehyde dehydrogenase [K00149; EC 1.2.1.47, 1.2.1.3]
  112672552: cytochrome P450 2E1 [K07415; EC 1.14.14.-]
  ACACB (112676715): acetyl-CoA carboxylase 2 isoform X1 [K01946; EC 6.4.1.2, 6.3.4.14, 2.1.3.15]
  MLYCD (112646735): malonyl-CoA decarboxylase, mitochondrial [K01578; EC 4.1.1.9]
  CPT1B (112665387): carnitine O-palmitoyltransferase 1, muscle isoform isoform X3 [K19523; EC 2.3.1.21]
  CPT1C (112645134): carnitine O-palmitoyltransferase 1, brain isoform isoform X1 [K19524; EC 2.3.1.21]
  NOX4 (112642040): NADPH oxidase 4 isoform X1 [K21423; EC 1.6.3.-]
  AKT1 (112658031): RAC-alpha serine/threonine-protein kinase [K04456; EC 2.7.11.1]
  AKT3 (112648737): RAC-gamma serine/threonine-protein kinase isoform X1 [K04456; EC 2.7.11.1]
  AKT2 (112645463): RAC-beta serine/threonine-protein kinase isoform X1 [K04456; EC 2.7.11.1]
  GSK3B (112677588): glycogen synthase kinase-3 beta isoform X3 [K03083; EC 2.7.11.26]
  CTNNB1 (112668716): catenin beta-1 isoform X1 [K02105]
  TCF7 (112650538): transcription factor 7 isoform X3 [K02620]
  TCF7L1 (112664304): transcription factor 7-like 1 [K04490]
  TCF7L2 (112672346): transcription factor 7-like 2 isoform X1 [K04491]
  LEF1 (112671621): lymphoid enhancer-binding factor 1 isoform X1 [K04492]
  CCND1 (112663184): G1/S-specific cyclin-D1 [K04503]
  MAP3K5 (112644173): mitogen-activated protein kinase kinase kinase 5 [K04426; EC 2.7.11.25]
  MAP2K4 (112647348): dual specificity mitogen-activated protein kinase kinase 4 isoform X1 [K04430; EC 2.7.12.2]
  MAP2K7 (112666418): dual specificity mitogen-activated protein kinase kinase 7 isoform X1 [K04431; EC 2.7.12.2]
  MAPK10 (112645941): mitogen-activated protein kinase 10 isoform X1 [K04440; EC 2.7.11.24]
  MAPK9 (112659577): mitogen-activated protein kinase 9 isoform X1 [K04440; EC 2.7.11.24]
  MAPK8 (112671968): mitogen-activated protein kinase 8 isoform X3 [K04440; EC 2.7.11.24]
  MAP2K3 (112647216): dual specificity mitogen-activated protein kinase kinase 3 [K04432; EC 2.7.12.2]
  MAP2K6 (112652877): dual specificity mitogen-activated protein kinase kinase 6 isoform X1 [K04433; EC 2.7.12.2]
  MAPK14 (112641479): mitogen-activated protein kinase 14 isoform X1 [K04441; EC 2.7.11.24]
  MAPK13 (112641481): mitogen-activated protein kinase 13 [K04441; EC 2.7.11.24]
  MAPK11 (112665560): mitogen-activated protein kinase 11 isoform X3 [K04441; EC 2.7.11.24]
  MAPK12 (112665622): mitogen-activated protein kinase 12 isoform X2 [K04441; EC 2.7.11.24]
  MAP3K14 (112655568): mitogen-activated protein kinase kinase kinase 14 [K04466; EC 2.7.11.25]

Compounds on the reference map, across all species
NAD+; NADPH; NADP+; Acetyl-CoA; Acetate; Acyl-CoA; Calcium cation; Malonyl-CoA; Acetaldehyde; Ethanol; Reactive oxygen species

Related pathways
  Fatty acid biosynthesis; Fatty acid degradation; Biosynthesis of unsaturated fatty acids; Spliceosome; MAPK signaling pathway; NF-kappa B signaling pathway; AMPK signaling pathway; Apoptosis; Wnt signaling pathway; Complement and coagulation cascades; Toll-like receptor signaling pathway; IL-17 signaling pathway; TNF signaling pathway; Adipocytokine signaling pathway; Alcoholism; Hepatocellular carcinoma
